A KEGG organism pathway
Organism: Chlorobaculum tepidum (Prokaryotes > Bacteria > Chlorobiota > Chlorobaculum)
Projected from a reference pathway through KEGG orthologs, so not all of it need apply to this organism.

Reaction sequence 1 (genes listed for only part of it):
(1) Acetyl-CoA <=> Pyruvate. 2 Reduced ferredoxin + Acetyl-CoA + CO2 + 2 H+ <=> 2 Oxidized ferredoxin + Pyruvate + CoA (R01196, EC 1.2.7.1, 1.2.7.11). Catalysed by 2-oxoglutarate/2-oxoacid ferredoxin oxidoreductase subunit alpha: CT0163; 2-oxoglutarate/2-oxoacid ferredoxin oxidoreductase subunit beta: CT0162; pyruvate-ferredoxin/flavodoxin oxidoreductase: nifJ (CT1628). Alternatively: Pyruvate + CoA + Oxidized flavodoxin <=> Acetyl-CoA + CO2 + Reduced flavodoxin (R10866, EC 1.2.8.1). Catalysed by pyruvate-ferredoxin/flavodoxin oxidoreductase: nifJ.
(2) Pyruvate => Phosphoenolpyruvate. ATP + Pyruvate + Orthophosphate <=> AMP + Phosphoenolpyruvate + Diphosphate (R00206, EC 2.7.9.1). Catalysed by pyruvate, orthophosphate dikinase: ppd (CT1682).
(3) Phosphoenolpyruvate => Oxaloacetate. Orthophosphate + Oxaloacetate <=> H2O + Phosphoenolpyruvate + CO2 (R00345, EC 4.1.1.31). Catalysed by phosphoenolpyruvate carboxylase: ppc (CT1640).
Alternative to steps 2-3: Pyruvate => Oxaloacetate. ATP + Pyruvate + HCO3- <=> ADP + Orthophosphate + Oxaloacetate (R00344, EC 6.4.1.1). Catalysed by pyruvate carboxylase subunit B: oadA (CT0834).
(4) Oxaloacetate <=> (S)-Malate. (S)-Malate + NAD+ <=> Oxaloacetate + NADH + H+ (R00342, EC 1.1.1.37). Catalysed by malate dehydrogenase: mdh (CT1507).
(5) (S)-Malate <=> Fumarate. (S)-Malate <=> Fumarate + H2O (R01082, EC 4.2.1.2). Catalysed by fumarate hydratase, class I: fumA (CT0833).
(6) Fumarate <=> Succinate. Quinone + Succinate <=> Hydroquinone + Fumarate (R02164, EC 1.3.5.1). Catalysed by succinate dehydrogenase flavoprotein subunit: CT2042, sdhA (CT2267); succinate dehydrogenase iron-sulfur subunit: CT2041, sdhB (CT2266); succinate dehydrogenase cytochrome b subunit: CT2040, CT2268.
(7) Succinate <=> Succinyl-CoA. ATP + Succinate + CoA <=> ADP + Orthophosphate + Succinyl-CoA (R00405, EC 6.2.1.5). Catalysed by succinyl-CoA synthetase alpha subunit: sucD (CT0269); succinyl-CoA synthetase beta subunit: sucC (CT0380).
(8) Succinyl-CoA <=> 2-Oxoglutarate. 2 Reduced ferredoxin + Succinyl-CoA + CO2 + 2 H+ <=> 2 Oxidized ferredoxin + 2-Oxoglutarate + CoA (R01197, EC 1.2.7.11, 1.2.7.3). Catalysed by 2-oxoglutarate/2-oxoacid ferredoxin oxidoreductase subunit alpha: CT0163; 2-oxoglutarate/2-oxoacid ferredoxin oxidoreductase subunit beta: CT0162.
(9) 2-Oxoglutarate <=> Isocitrate. Isocitrate + NADP+ <=> 2-Oxoglutarate + CO2 + NADPH + H+ (R00267, EC 1.1.1.42). Catalysed by isocitrate dehydrogenase: icd (CT0351).
(10) Isocitrate => cis-Aconitate. Isocitrate <=> cis-Aconitate + H2O (R01900, EC 4.2.1.3). Catalysed by aconitate hydratase 2 / 2-methylisocitrate dehydratase: acn (CT0543).
(11) cis-Aconitate => Citrate. Citrate <=> cis-Aconitate + H2O (R01325, EC 4.2.1.3). Catalysed by aconitate hydratase 2 / 2-methylisocitrate dehydratase: acn.
(12) Citrate => (3S)-Citryl-CoA. Reaction R01322. No gene is listed for this step.
(13) (3S)-Citryl-CoA => Oxaloacetate + Acetyl-CoA. Reaction R00354. No gene is listed for this step.
Alternative to steps 12-13: Citrate <=> Acetyl-CoA. ATP + Citrate + CoA <=> ADP + Orthophosphate + Acetyl-CoA + Oxaloacetate (R00352, EC 2.3.3.8). Catalysed by ATP-citrate lyase alpha-subunit: CT1088; ATP-citrate lyase beta-subunit: CT1089.

Reaction sequence 2:
(1) beta-D-Glucose 6-phosphate => D-Glucono-1,5-lactone 6-phosphate. beta-D-Glucose 6-phosphate + NADP+ <=> D-Glucono-1,5-lactone 6-phosphate + NADPH + H+ (R02736, EC 1.1.1.363, 1.1.1.49). Catalysed by glucose-6-phosphate 1-dehydrogenase: zwf (CT1873). Alternatively: beta-D-Glucose 6-phosphate + NAD+ <=> D-Glucono-1,5-lactone 6-phosphate + NADH + H+ (R10907, EC 1.1.1.363). Catalysed by glucose-6-phosphate 1-dehydrogenase: zwf.
(2) D-Glucono-1,5-lactone 6-phosphate => 6-Phospho-D-gluconate. D-Glucono-1,5-lactone 6-phosphate + H2O <=> 6-Phospho-D-gluconate (R02035, EC 3.1.1.31). Catalysed by 6-phosphogluconolactonase: CT1871.
(3) 6-Phospho-D-gluconate => D-Ribulose 5-phosphate. 6-Phospho-D-gluconate + NADP+ <=> D-Ribulose 5-phosphate + CO2 + NADPH + H+ (R01528, EC 1.1.1.44). Catalysed by 6-phosphogluconate dehydrogenase: CT1874. Alternatively: 6-Phospho-D-gluconate + NAD+ <=> D-Ribulose 5-phosphate + CO2 + NADH + H+ (R10221, EC 1.1.1.343). Catalysed by 6-phosphogluconate dehydrogenase: CT1874.
(4) D-Ribulose 5-phosphate <=> D-Xylulose 5-phosphate (R01529, EC 5.1.3.1). Catalysed by ribulose-phosphate 3-epimerase: rpe (CT1670).
(5) From the product of step 3: D-Ribulose 5-phosphate <=> D-Ribose 5-phosphate. D-Ribose 5-phosphate <=> D-Ribulose 5-phosphate (R01056, EC 5.3.1.6). Catalysed by ribose 5-phosphate isomerase B: rpiB (CT1050).
(6) D-Ribose 5-phosphate + D-Xylulose 5-phosphate <=> Sedoheptulose 7-phosphate + D-Glyceraldehyde 3-phosphate. Sedoheptulose 7-phosphate + D-Glyceraldehyde 3-phosphate <=> D-Ribose 5-phosphate + D-Xylulose 5-phosphate (R01641, EC 2.2.1.1). Catalysed by transketolase: CT0804, CT0963, tkt (CT1870).
(7) Sedoheptulose 7-phosphate + D-Glyceraldehyde 3-phosphate <=> D-Erythrose 4-phosphate + D-Fructose 6-phosphate (R08575, EC 2.2.1.2). Catalysed by transaldolase: tal (CT0010).
(8) D-Erythrose 4-phosphate + D-Xylulose 5-phosphate <=> D-Fructose 6-phosphate + D-Glyceraldehyde 3-phosphate. D-Fructose 6-phosphate + D-Glyceraldehyde 3-phosphate <=> D-Erythrose 4-phosphate + D-Xylulose 5-phosphate (R01067, EC 2.2.1.1). Catalysed by transketolase: CT0804, CT0963, tkt.
(9) D-Fructose 6-phosphate <=> alpha-D-Glucose 6-phosphate. alpha-D-Glucose 6-phosphate <=> D-Fructose 6-phosphate (R13199, EC 5.3.1.9). Catalysed by glucose-6-phosphate isomerase: pgi (CT0988).
(10) alpha-D-Glucose 6-phosphate <=> beta-D-Glucose 6-phosphate (R02739, EC 5.3.1.9). Catalysed by glucose-6-phosphate isomerase: pgi.

Reaction sequence 3 (genes listed for only part of it):
(1) Acetyl-CoA + Oxaloacetate <=> Citrate. Citrate + CoA <=> Acetyl-CoA + H2O + Oxaloacetate (R00351, EC 2.3.3.1). Catalysed by citrate synthase: gltA (CT1834).
(2) Citrate => Isocitrate. Reaction R01325 (acn), as in step 11 of reaction sequence 1. Then: Reaction R01900 (acn), as in step 10 of reaction sequence 1. Alternatively: Citrate <=> Isocitrate (R01324, EC 4.2.1.3). Catalysed by aconitate hydratase 2 / 2-methylisocitrate dehydratase: acn.
(3) Isocitrate => 2-Oxoglutarate. Isocitrate + NADP+ <=> Oxalosuccinate + NADPH + H+ (R01899, EC 1.1.1.42). Catalysed by isocitrate dehydrogenase: icd. Then: Oxalosuccinate <=> 2-Oxoglutarate + CO2 (R00268, EC 1.1.1.42). Catalysed by isocitrate dehydrogenase: icd. Alternatively: Reaction R00267 (icd), as in step 9 of reaction sequence 1.
(4) 2-Oxoglutarate + Enzyme N6-(lipoyl)lysine => [Dihydrolipoyllysine-residue succinyltransferase] S-succinyldihydrolipoyllysine. Reaction R00621 then R03316 or R01700. No gene is listed for this step.
(5) [Dihydrolipoyllysine-residue succinyltransferase] S-succinyldihydrolipoyllysine => Succinyl-CoA + Enzyme N6-(dihydrolipoyl)lysine. Reaction R02570. No gene is listed for this step.
(6) Enzyme N6-(dihydrolipoyl)lysine => Enzyme N6-(lipoyl)lysine. Enzyme N6-(dihydrolipoyl)lysine + NAD+ <=> Enzyme N6-(lipoyl)lysine + NADH + H+ (R07618, EC 1.8.1.4). Catalysed by dihydrolipoyl dehydrogenase: lpd-1 (CT1298).
Alternative to steps 4-5: 2-Oxoglutarate <=> Succinyl-CoA. Reaction R01197 (CT0163, CT0162), as in step 8 of reaction sequence 1.
(7) Succinyl-CoA <=> Succinate. Reaction R00405 (sucD, sucC), as in step 7 of reaction sequence 1.
(8) Succinate <=> Fumarate. Reaction R02164 (CT2042, sdhA, CT2041, sdhB, CT2040, CT2268), as in step 6 of reaction sequence 1.
(9) Fumarate <=> (S)-Malate. Reaction R01082 (fumA), as in step 5 of reaction sequence 1.
(10) (S)-Malate <=> Oxaloacetate. Reaction R00342 (mdh), as in step 4 of reaction sequence 1.

Reaction sequence 4:
(1) Glycine + Lipoylprotein <=> [Protein]-S8-aminomethyldihydrolipoyllysine + CO2 (R03425, EC 1.4.4.2). Catalysed by glycine cleavage system P protein (glycine dehydrogenase) subunit 1: gcvP1 (CT1625); glycine cleavage system P protein (glycine dehydrogenase) subunit 2: gcvP2 (CT2123).
(2) [Protein]-S8-aminomethyldihydrolipoyllysine + Tetrahydrofolate <=> Dihydrolipoylprotein + 5,10-Methylenetetrahydrofolate + Ammonia (R04125, EC 2.1.2.10). Catalysed by glycine cleavage system T protein (aminomethyltransferase): gcvT (CT1788).
(3) Dihydrolipoylprotein => Lipoylprotein. Dihydrolipoylprotein + NAD+ <=> Lipoylprotein + NADH + H+ (R03815, EC 1.8.1.4). Catalysed by dihydrolipoyl dehydrogenase: lpd-1.
(4) From the substrate of step 2: Glycine + Tetrahydrofolate => Ammonia + 5,10-Methylenetetrahydrofolate. Glycine + Tetrahydrofolate + NAD+ <=> 5,10-Methylenetetrahydrofolate + Ammonia + CO2 + NADH + H+ (R01221, EC 1.4.1.27). Catalysed by glycine cleavage system P protein (glycine dehydrogenase) subunit 1: gcvP1; glycine cleavage system P protein (glycine dehydrogenase) subunit 2: gcvP2; dihydrolipoyl dehydrogenase: lpd-1; glycine cleavage system T protein (aminomethyltransferase): gcvT; glycine cleavage system H protein: gcvH (CT1626).

Reaction sequence 5:
(1) L-Serine => O-Acetyl-L-serine. L-Serine + Acetyl-CoA <=> O-Acetyl-L-serine + CoA (R00586, EC 2.3.1.30). Catalysed by serine O-acetyltransferase: cysE (CT1436).
(2) O-Acetyl-L-serine + Hydrogen sulfide => L-Cysteine. O-Acetyl-L-serine + Hydrogen sulfide <=> L-Cysteine + Acetate (R00897, EC 2.5.1.47). Catalysed by cysteine synthase: cysK (CT0700).

Reaction sequence 6 (genes listed for only part of it):
(1) CO2 + D-Ribulose 1,5-bisphosphate => 3-Phospho-D-glycerate. D-Ribulose 1,5-bisphosphate + CO2 + H2O <=> 2 3-Phospho-D-glycerate (R00024, EC 4.1.1.39). Catalysed by ribulose-bisphosphate carboxylase large chain: rbcL (CT1772).
(2) 3-Phospho-D-glycerate <=> 3-Phospho-D-glyceroyl phosphate. ATP + 3-Phospho-D-glycerate <=> ADP + 3-Phospho-D-glyceroyl phosphate (R01512, EC 2.7.2.3). Catalysed by phosphoglycerate kinase: pgk (CT2222).
(3) 3-Phospho-D-glyceroyl phosphate <=> D-Glyceraldehyde 3-phosphate. D-Glyceraldehyde 3-phosphate + Orthophosphate + NAD+ <=> 3-Phospho-D-glyceroyl phosphate + NADH + H+ (R01061, EC 1.2.1.12). Catalysed by glyceraldehyde 3-phosphate dehydrogenase (phosphorylating): gapA (CT1480).
(4) D-Glyceraldehyde 3-phosphate <=> Glycerone phosphate (R01015, EC 5.3.1.1). Catalysed by triosephosphate isomerase (TIM): tpiA (CT1444).
(5) D-Glyceraldehyde 3-phosphate + Glycerone phosphate <=> D-Fructose 1,6-bisphosphate. D-Fructose 1,6-bisphosphate <=> Glycerone phosphate + D-Glyceraldehyde 3-phosphate (R01068, EC 4.1.2.13). Catalysed by fructose-bisphosphate aldolase, class II: fbaA (CT1053).
(6) D-Fructose 1,6-bisphosphate => D-Fructose 6-phosphate. D-Fructose 1,6-bisphosphate + H2O <=> D-Fructose 6-phosphate + Orthophosphate (R00762, EC 3.1.3.11). Catalysed by fructose-1,6-bisphosphatase I: fbp (CT0358).
(7) D-Fructose 6-phosphate + D-Glyceraldehyde 3-phosphate <=> D-Erythrose 4-phosphate + D-Xylulose 5-phosphate. Reaction R01067 (CT0804, CT0963, tkt), as in step 8 of reaction sequence 2.
(8) D-Erythrose 4-phosphate + Glycerone phosphate => Sedoheptulose 1,7-bisphosphate. Sedoheptulose 1,7-bisphosphate <=> Glycerone phosphate + D-Erythrose 4-phosphate (R01829, EC 4.1.2.13). Catalysed by fructose-bisphosphate aldolase, class II: fbaA.
(9) From the product of step 7: D-Erythrose 4-phosphate + D-Fructose 6-phosphate <=> Sedoheptulose 7-phosphate + D-Glyceraldehyde 3-phosphate. Reaction R08575 (tal), as in step 7 of reaction sequence 2.
(10) From the product of step 8: Sedoheptulose 1,7-bisphosphate => Sedoheptulose 7-phosphate. Reaction R01845. No gene is listed for this step.
(11) Sedoheptulose 7-phosphate + D-Glyceraldehyde 3-phosphate <=> D-Ribose 5-phosphate + D-Xylulose 5-phosphate. Reaction R01641 (CT0804, CT0963, tkt), as in step 6 of reaction sequence 2.
(12) D-Ribose 5-phosphate <=> D-Ribulose 5-phosphate. Reaction R01056 (rpiB), as in step 5 of reaction sequence 2.
(13) From the product of step 11: D-Xylulose 5-phosphate <=> D-Ribulose 5-phosphate. Reaction R01529 (rpe), as in step 4 of reaction sequence 2.
(14) D-Ribulose 5-phosphate => D-Ribulose 1,5-bisphosphate. Reaction R01523. No gene is listed for this step.

Reaction sequence 7 (genes listed for only part of it):
(1) alpha-D-Glucose => alpha-D-Glucose 6-phosphate. ATP + alpha-D-Glucose <=> ADP + alpha-D-Glucose 6-phosphate (R01786, EC 2.7.1.2). Catalysed by glucokinase: CT2007.
(2) alpha-D-Glucose 6-phosphate <=> D-Fructose 6-phosphate. Reaction R13199 (pgi), as in step 9 of reaction sequence 2.
(3) D-Fructose 6-phosphate => D-Fructose 1,6-bisphosphate. ATP + D-Fructose 6-phosphate <=> ADP + D-Fructose 1,6-bisphosphate (R00756, EC 2.7.1.11). Catalysed by 6-phosphofructokinase 1: pfk-1 (CT1603); ATP-dependent phosphofructokinase / diphosphate-dependent phosphofructokinase: pfk-2 (CT0250).
(4) D-Fructose 1,6-bisphosphate <=> Glycerone phosphate + D-Glyceraldehyde 3-phosphate. Reaction R01068 (fbaA), as in step 5 of reaction sequence 6.
(5) Glycerone phosphate <=> D-Glyceraldehyde 3-phosphate. Reaction R01015 (tpiA), as in step 4 of reaction sequence 6.
(6) D-Glyceraldehyde 3-phosphate <=> 3-Phospho-D-glyceroyl phosphate. Reaction R01061 (gapA), as in step 3 of reaction sequence 6.
(7) 3-Phospho-D-glyceroyl phosphate <=> 3-Phospho-D-glycerate. Reaction R01512 (pgk), as in step 2 of reaction sequence 6.
(8) 3-Phospho-D-glycerate <=> 2-Phospho-D-glycerate. 2-Phospho-D-glycerate <=> 3-Phospho-D-glycerate (R01518, EC 5.4.2.11). Catalysed by 2,3-bisphosphoglycerate-dependent phosphoglycerate mutase: gpmA (CT0399).
(9) 2-Phospho-D-glycerate <=> Phosphoenolpyruvate. 2-Phospho-D-glycerate <=> Phosphoenolpyruvate + H2O (R00658, EC 4.2.1.11). Catalysed by enolase 1/2/3: eno (CT0145), eno (CT1962).
(10) Phosphoenolpyruvate => Pyruvate. Reaction R00200. No gene is listed for this step.

Further reactions:
Acetyl-CoA => Malonyl-CoA. ATP + Acetyl-CoA + HCO3- <=> ADP + Orthophosphate + Malonyl-CoA (R00742, EC 6.4.1.2). Catalysed by acetyl-CoA carboxylase, biotin carboxylase subunit: accC (CT0157); acetyl-CoA carboxylase carboxyl transferase subunit alpha: accA (CT0161); acetyl-CoA carboxylase carboxyl transferase subunit beta: accD (CT1555); acetyl-CoA carboxylase biotin carboxyl carrier protein: accB (CT0158).
(R)-Methylmalonyl-CoA <=> Succinyl-CoA (R00833, EC 5.4.99.2). Catalysed by methylmalonyl-CoA mutase, C-terminal domain: CT0799.
D-Ribulose 1,5-bisphosphate => 2-Phosphoglycolate + 3-Phospho-D-glycerate. D-Ribulose 1,5-bisphosphate + Oxygen <=> 3-Phospho-D-glycerate + 2-Phosphoglycolate (R03140, EC 4.1.1.39). Catalysed by ribulose-bisphosphate carboxylase large chain: rbcL.
Glycine => L-Serine. 5,10-Methylenetetrahydrofolate + Glycine + H2O <=> Tetrahydrofolate + L-Serine (R00945, EC 2.1.2.1). Catalysed by glycine hydroxymethyltransferase: glyA (CT1590).
Coenzyme M 7-mercaptoheptanoylthreonine-phosphate heterodisulfide => Coenzyme B + Coenzyme M. Coenzyme B + Coenzyme M + 2 Oxidized ferredoxin <=> Coenzyme M 7-mercaptoheptanoylthreonine-phosphate heterodisulfide + 2 Reduced ferredoxin + 2 H+ (R11931, EC 1.8.7.3). Catalysed by heterodisulfide reductase subunit A2: hdrA-2 (CT1246); heterodisulfide reductase subunit B2: CT1245.
Coenzyme M 7-mercaptoheptanoylthreonine-phosphate heterodisulfide => Coenzyme B + Coenzyme M. Coenzyme B + Coenzyme M + 2 Coenzyme F420 + 2 Reduced ferredoxin + 2 H+ <=> Coenzyme M 7-mercaptoheptanoylthreonine-phosphate heterodisulfide + 2 Reduced coenzyme F420 + 2 Oxidized ferredoxin (R11928, EC 1.8.98.4). Catalysed by heterodisulfide reductase subunit A2: hdrA-2; heterodisulfide reductase subunit B2: CT1245.
Coenzyme M 7-mercaptoheptanoylthreonine-phosphate heterodisulfide => Coenzyme B + Coenzyme M. Coenzyme B + Coenzyme M + 2 Reduced ferredoxin + 2 H+ <=> Coenzyme M 7-mercaptoheptanoylthreonine-phosphate heterodisulfide + 2 Oxidized ferredoxin + 2 Hydrogen (R11943, EC 1.8.98.5). Catalysed by heterodisulfide reductase subunit A2: hdrA-2; heterodisulfide reductase subunit B2: CT1245; F420-non-reducing hydrogenase iron-sulfur subunit: mvhD (CT1247).
Coenzyme M 7-mercaptoheptanoylthreonine-phosphate heterodisulfide => Coenzyme B + Coenzyme M. Coenzyme B + Coenzyme M + 2 Reduced ferredoxin + 2 CO2 + 2 H+ <=> Coenzyme M 7-mercaptoheptanoylthreonine-phosphate heterodisulfide + 2 Oxidized ferredoxin + 2 Formate (R11944, EC 1.8.98.6). Catalysed by heterodisulfide reductase subunit A2: hdrA-2; heterodisulfide reductase subunit B2: CT1245; F420-non-reducing hydrogenase iron-sulfur subunit: mvhD.
Acetate <=> Acetyl phosphate. ATP + Acetate <=> ADP + Acetyl phosphate (R00315, EC 2.7.2.1). Catalysed by acetate kinase: ackA (CT1525).
Acetate => Acetyl-CoA. ATP + Acetate + CoA <=> AMP + Diphosphate + Acetyl-CoA (R00235, EC 6.2.1.1). Catalysed by acetyl-CoA synthetase: acs (CT1652).
10-Formyltetrahydrofolate => 5,10-Methenyltetrahydrofolate. 5,10-Methenyltetrahydrofolate + H2O <=> 10-Formyltetrahydrofolate + H+ (R01655, EC 3.5.4.9). Catalysed by methylenetetrahydrofolate dehydrogenase (NADP+) / methenyltetrahydrofolate cyclohydrolase: mtd (CT0719); methenyltetrahydrofolate cyclohydrolase: CT0720.
5,10-Methenyltetrahydrofolate => 5,10-Methylenetetrahydrofolate. 5,10-Methylenetetrahydrofolate + NADP+ <=> 5,10-Methenyltetrahydrofolate + NADPH (R01220, EC 1.5.1.5). Catalysed by methylenetetrahydrofolate dehydrogenase (NADP+) / methenyltetrahydrofolate cyclohydrolase: mtd.
5,10-Methylenetetrahydrofolate => 5-Methyltetrahydrofolate. 5-Methyltetrahydrofolate + NAD+ <=> 5,10-Methylenetetrahydrofolate + NADH + H+ (R07168, EC 1.5.1.54). Catalysed by methylenetetrahydrofolate reductase (NADH): metF (CT1368).
O-Phospho-L-serine => L-Serine. O-Phospho-L-serine + H2O <=> L-Serine + Orthophosphate (R00582, EC 3.1.3.3). Catalysed by phosphoserine phosphatase: serB (CT0173).
D-Ribose 5-phosphate <=> 5-Phospho-alpha-D-ribose 1-diphosphate. ATP + D-Ribose 5-phosphate <=> AMP + 5-Phospho-alpha-D-ribose 1-diphosphate (R01049, EC 2.7.6.1). Catalysed by ribose-phosphate pyrophosphokinase: prsA (CT1361).
2-Oxoglutarate <=> L-Glutamate. L-Glutamate + NADP+ + H2O <=> 2-Oxoglutarate + Ammonia + NADPH + H+ (R00248, EC 1.4.1.3). Catalysed by glutamate dehydrogenase (NAD(P)+): gdhA (CT2023).
(Z)-But-2-ene-1,2,3-tricarboxylate <=> (2S,3R)-3-Hydroxybutane-1,2,3-tricarboxylate. (2S,3R)-3-Hydroxybutane-1,2,3-tricarboxylate <=> (Z)-But-2-ene-1,2,3-tricarboxylate + H2O (R04425, EC 4.2.1.99). Catalysed by aconitate hydratase 2 / 2-methylisocitrate dehydratase: acn.
Pyruvate => Acetyl-CoA. Pyruvate + CoA + NAD+ <=> Acetyl-CoA + CO2 + NADH + H+ (R00209, EC 1.2.1.104). Catalysed by dihydrolipoyl dehydrogenase: lpd-1.
2-Oxoglutarate => Succinyl-CoA. 2-Oxoglutarate + CoA + NAD+ <=> Succinyl-CoA + CO2 + NADH + H+ (R08549, EC 1.2.1.105). Catalysed by dihydrolipoyl dehydrogenase: lpd-1.
alpha-D-Glucose 6-phosphate <=> beta-D-Fructose 6-phosphate (R02740, EC 5.3.1.9). Catalysed by glucose-6-phosphate isomerase: pgi.

Name of this pathway: Carbon metabolism - Chlorobaculum tepidum
KEGG pathway cte01200
Class: Pathway map

Carbon metabolism is the most basic aspect of life. This map presents an overall view of central carbon metabolism, where the number of carbons is shown for each compound denoted by a circle, excluding a cofactor (CoA, CoM, THF, or THMPT) that is replaced by an asterisk. The map contains carbon utilization pathways of glycolysis (map00010), pentose phosphate pathway (map00030), and citrate cycle (map00020), and six known carbon fixation pathways (map00710 and map00720) as well as some pathways of methane metabolism (map00680). The six carbon fixation pathways are: (1) reductive pentose phosphate cycle (Calvin cycle) in plants and cyanobacteria that perform oxygenic photosynthesis, (2) reductive citrate cycle in photosynthetic green sulfur bacteria and some chemolithoautotrophs, (3) 3-hydroxypropionate bi-cycle in photosynthetic green nonsulfur bacteria, two variants of 4-hydroxybutyrate pathways in Crenarchaeota called (4) hydroxypropionate-hydroxybutyrate cycle and (5) dicarboxylate-hydroxybutyrate cycle, and (6) reductive acetyl-CoA pathway in methanogenic bacteria.

Modules complete in this genome:
Cysteine biosynthesis, serine => cysteine (M00021)
Citrate cycle, first carbon oxidation, oxaloacetate => 2-oxoglutarate (M00010)
Citrate cycle, second carbon oxidation, 2-oxoglutarate => oxaloacetate (M00011)
Pentose phosphate pathway (Pentose phosphate cycle) (M00004)
PRPP biosynthesis, ribose-5P => PRPP (M00005)
Pentose phosphate pathway, oxidative phase, glucose-6P => ribulose-5P (M00006)
Pentose phosphate pathway, non-oxidative phase, fructose-6P => ribose-5P (M00007)
Citrate cycle (TCA cycle, Krebs cycle) (M00009)
Reductive citrate cycle (Arnon-Buchanan cycle) (M00173)
Glycine cleavage system (M00621)
CAM (Crassulacean acid metabolism), dark (M00168)
Pyruvate oxidation, pyruvate => acetyl-CoA (M00307)
